Glycerolipid metabolism - Listeria monocytogenes ATCC 19117 (serotype 4d)
KEGG pathway lmoa00561
Organism: Listeria monocytogenes ATCC 19117 (serotype 4d) (Prokaryotes > Bacteria > Bacilli > Listeria)
Projected from a reference pathway through KEGG orthologs, so not all of it need apply to this organism.
Class: Metabolism > Lipid metabolism

Reactions:
* 1-Acyl-sn-glycerol 3-phosphate => Phosphatidate. Phosphatidate + CoA <=> 1-Acyl-sn-glycerol 3-phosphate + Acyl-CoA (R02241, EC 2.3.1.51). Catalysed by 1-acyl-sn-glycerol-3-phosphate acyltransferase: LMOATCC19117_1659.
* Glycerol => sn-Glycerol 3-phosphate. ATP + Glycerol <=> ADP + sn-Glycerol 3-phosphate (R00847, EC 2.7.1.30). Catalysed by glycerol kinase: glpK-1 (LMOATCC19117_1056), glpK (LMOATCC19117_1547).
* Acyl phosphate + sn-Glycerol 3-phosphate => 1-Acyl-sn-glycerol 3-phosphate. Acyl phosphate + sn-Glycerol 3-phosphate <=> 1-Acyl-sn-glycerol 3-phosphate + Orthophosphate (R12241, EC 2.3.1.275). Catalysed by acyl phosphate:glycerol-3-phosphate acyltransferase: LMOATCC19117_1293.
* 1,2-Diacyl-sn-glycerol => Phosphatidate. ATP + 1,2-Diacyl-sn-glycerol <=> ADP + Phosphatidate (R02240, EC 2.7.1.107). Catalysed by diacylglycerol kinase (ATP): LMOATCC19117_1768.
* Diglucosyldiacylglycerol => Glycerophosphoglycoglycerolipid. Phosphatidylglycerol + Diglucosyldiacylglycerol <=> 1,2-Diacyl-sn-glycerol + Glycerophosphoglycoglycerolipid (R05081, EC 2.7.8.20). Catalysed by lipoteichoic acid synthase: LMOATCC19117_0949.
* 1,2-Diacyl-sn-glycerol => 1,2-Diacyl-3-alpha-D-glucosyl-sn-glycerol. UDP-glucose + 1,2-Diacyl-sn-glycerol <=> UDP + 1,2-Diacyl-3-alpha-D-glucosyl-sn-glycerol (R10850, EC 2.4.1.337). Catalysed by 1,2-diacylglycerol 3-alpha-glucosyltransferase: LMOATCC19117_2564.
* alpha-Kojibiosyldiacylglycerol => Glycerophosphoglycoglycerolipid. Phosphatidylglycerol + alpha-Kojibiosyldiacylglycerol <=> 1,2-Diacyl-sn-glycerol + Glycerophosphoglycoglycerolipid (R10849, EC 2.7.8.20). Catalysed by lipoteichoic acid synthase: LMOATCC19117_0949.
* Glycerol <=> Glycerone. Glycerol + NAD+ <=> Glycerone + NADH + H+ (R01034, EC 1.1.1.6). Catalysed by glycerol dehydrogenase: LMOATCC19117_0369.
* Glycerone => Glycerone phosphate. Phosphoenolpyruvate + Glycerone <=> Pyruvate + Glycerone phosphate (R01012, EC 2.7.1.121). Catalysed by phosphoenolpyruvate---glycerone phosphotransferase subunit DhaK: LMOATCC19117_0373, LMOATCC19117_2704; phosphoenolpyruvate---glycerone phosphotransferase subunit DhaL: LMOATCC19117_0372, LMOATCC19117_2705; phosphoenolpyruvate---glycerone phosphotransferase subunit DhaM: LMOATCC19117_0376, LMOATCC19117_2706.
* D-Glycerate => 2-Phospho-D-glycerate. D-Glycerate + ATP <=> 2-Phospho-D-glycerate + ADP (R08572, EC 2.7.1.165). Catalysed by glycerate 2-kinase: garK-1 (LMOATCC19117_2747), garK-2 (LMOATCC19117_2843).
* Acyl-[acyl-carrier protein] => Acyl phosphate. Acyl-[acyl-carrier protein] + Orthophosphate <=> Acyl phosphate + Acyl-carrier protein (R12240, EC 2.3.1.274). Catalysed by phosphate acyltransferase: plsX (LMOATCC19117_1826).
